# Cardiolipin Biosynthesis CL(20:4(5Z,8Z,11Z,14Z)/18:2(9Z,12Z)/22:5(7Z,10Z,13Z,16Z,19Z)/22:6(4Z,7Z,10Z,13Z,16Z,19Z)) (SMP0243026)

Organism: Homo sapiens
Category: Metabolite Pathway / Metabolic

## Description
Cardiolipin (CL) is an important component of the inner mitochondrial membrane where it constitutes about 20% of the total lipid composition. It is essential for the optimal function of numerous enzymes that are involved in mitochondrial energy metabolism (Wikipedia). Cardiolipin biosynthesis occurs mainly in the mitochondria, but there also exists an alternative synthesis route for CDP-diacylglycerol that takes place in the endoplasmic reticulum. This second route may supplement this pathway. All membrane-localized enzymes are coloured dark green in the image. First, dihydroxyacetone phosphate (or glycerone phosphate) from glycolysis is used by the cytosolic enzyme glycerol-3-phosphate dehydrogenase [NAD(+)] to synthesize sn-glycerol 3-phosphate. Second, the mitochondrial outer membrane enzyme glycerol-3-phosphate acyltransferase esterifies an acyl-group to the sn-1 position of sn-glycerol 3-phosphate to form 1-acyl-sn-glycerol 3-phosphate (lysophosphatidic acid or LPA). Third, the enzyme 1-acyl-sn-glycerol-3-phosphate acyltransferase converts LPA into phosphatidic acid (PA or 1,2-diacyl-sn-glycerol 3-phosphate) by esterifying an acyl-group to the sn-2 position of the glycerol backbone. PA is then transferred to the inner mitochondrial membrane to continue cardiolipin synthesis. Fourth, magnesium-dependent phosphatidate cytidylyltransferase catalyzes the conversion of PA into CDP-diacylglycerol. Fifth, CDP-diacylglycerol--glycerol-3-phosphate 3-phosphatidyltransferase synthesizes phosphatidylglycerophosphate (PGP). Sixth, phosphatidylglycerophosphatase and protein-tyrosine phosphatase dephosphorylates PGP to form phosphatidylglycerol (PG). Last, cardiolipin synthase catalyzes the synthesis of cardiolipin by transferring a phosphatidyl group from a second CDP-diacylglycerol to PG. It requires a divalent metal cation cofactor.

## Reactions among these elements
1. Dihydroxyacetone phosphate + NADH => Glycerol 3-phosphate + NAD; enzyme: Glycerol-3-phosphate dehydrogenase [NAD(+)], cytoplasmic (GPD1)
2. Arachidonyl-CoA + Glycerol 3-phosphate => Coenzyme A + LysoPA(20:4(5Z,8Z,11Z,14Z)/0:0); enzyme: Glycerol-3-phosphate acyltransferase (GPAM)
3. LysoPA(20:4(5Z,8Z,11Z,14Z)/0:0) + Linoleoyl-CoA => PA(20:4(5Z,8Z,11Z,14Z)/18:2(9Z,12Z)) + Coenzyme A; enzyme: 1-Acyl-sn-glycerol-3-phosphate acyltransferase epsilon (AGPAT5)
4. Cytidine triphosphate + PA(20:4(5Z,8Z,11Z,14Z)/18:2(9Z,12Z)) => Pyrophosphate + CDP-DG(20:4(5Z,8Z,11Z,14Z)/18:2(9Z,12Z)); enzyme: Phosphatidate cytidylyltransferase 2 (CDS2)
5. CDP-DG(20:4(5Z,8Z,11Z,14Z)/18:2(9Z,12Z)) + Glycerol 3-phosphate => PGP(20:4(5Z,8Z,11Z,14Z)/18:2(9Z,12Z)) + Cytidine monophosphate; enzyme: CDP-diacylglycerol--glycerol-3-phosphate 3-phosphatidyltransferase, mitochondrial (PGS1)

## Proteins
Glycerol-3-phosphate dehydrogenase [NAD(+)], cytoplasmic (GPD1, P21695); 1-Acyl-sn-glycerol-3-phosphate acyltransferase epsilon (AGPAT5, Q9NUQ2); Phosphatidate cytidylyltransferase 2 (CDS2, O95674); CDP-diacylglycerol--glycerol-3-phosphate 3-phosphatidyltransferase, mitochondrial (PGS1, Q32NB8); Phosphatidylglycerophosphatase and protein-tyrosine phosphatase 1 (PTPMT1, Q8WUK0); Cardiolipin synthase (CRLS1, Q9UJA2); Glycerol-3-phosphate acyltransferase

## Genes in the diagram
GPAM

## Metabolites
Arachidonyl-CoA; CDP-DG(20:4(5Z,8Z,11Z,14Z)/18:2(9Z,12Z)); CDP-DG(22:5(7Z,10Z,13Z,16Z,19Z)/22:6(4Z,7Z,10Z,13Z,16Z,19Z)); Coenzyme A; Cytidine monophosphate; Cytidine triphosphate; Dihydroxyacetone phosphate; Glycerol 3-phosphate; Hydrogen Ion; Linoleoyl-CoA; LysoPA(20:4(5Z,8Z,11Z,14Z)/0:0); NAD; NADH; PA(20:4(5Z,8Z,11Z,14Z)/18:2(9Z,12Z)); PG(16:0/16:0); PGP(20:4(5Z,8Z,11Z,14Z)/18:2(9Z,12Z)); Phosphate; Pyrophosphate; Water

## References
PMID 16678169, PMID 21173190, PMID 22409430, PMID 18238778, PMID 16460752, PMID 24549054, PMID 7772607, PMID 14702039, PMID 17974005